One subsystem of AGORA2 Acinetobacter baumannii SDF, a genome-scale metabolic model of Acinetobacter baumannii SDF, version 2.01: 8 reactions and 4 genes.

reaction | equation | compartment | EC | gene rule | PMID
DUTP Diphosphatase | dUTP + H2O -> dUMP + H+ + Diphosphate | cytosol | 3.6.1.-, 3.6.1.23, 3.6.1.9 | Acinetobacter_baumannii_SDF__.RAST.CDS.2459 | -
5-Nucleotidase (dUMP) | dUMP + H2O -> Deoxyuridine + phosphate | cytosol | 3.1.3.5, 3.1.3.89 | Acinetobacter_baumannii_SDF__.RAST.CDS.1904 or Acinetobacter_baumannii_SDF__.RAST.CDS.1071 | -
5-Nucleotidase (dCMP) | dCMP + H2O -> Deoxycytidine + phosphate | cytosol | 3.1.3.5, 3.1.3.89 | Acinetobacter_baumannii_SDF__.RAST.CDS.1904 | -
5-Nucleotidase (CMP) | CMP + H2O -> Cytidine + phosphate | cytosol | 3.1.3.5, 3.1.3.91 | Acinetobacter_baumannii_SDF__.RAST.CDS.1904 | -
pyrimidine nucleoside phosphorylase cytosine | cytosine + alpha-D-Ribose 1-phosphate <-> Cytidine + phosphate | cytosol | 2.4.2.2 | - | -
5-Nucleotidase (dTMP) | dTMP + H2O -> phosphate + Thymidine | cytosol | 3.1.3.35, 3.1.3.5, 3.1.3.89 | Acinetobacter_baumannii_SDF__.RAST.CDS.1904 | -
P1,P4-Bis(5-nucleosyl)-tetraphosphate nucleotidohydrolase | H2O + P1,P4-Bis(5-uridyl) tetraphosphate; UppppU <-> 2 H+ + UMP + UTP | cytosol | 3.6.1.17 | Acinetobacter_baumannii_SDF__.RAST.CDS.1830 | -
5-Nucleotidase (UMP) | H2O + UMP -> phosphate + Uridine | cytosol | 3.1.3.5 | Acinetobacter_baumannii_SDF__.RAST.CDS.1904 | -

Genes: Acinetobacter_baumannii_SDF__.RAST.CDS.2459, Acinetobacter_baumannii_SDF__.RAST.CDS.1904, Acinetobacter_baumannii_SDF__.RAST.CDS.1071, Acinetobacter_baumannii_SDF__.RAST.CDS.1830

Subsystem: Pyrimidine catabolism